Alternate Carbon Metabolism in an organism or community that the file does not name
Subsystem of NP_bin_29_pep (JianfengLiu1/Biohydrogen_GEMs_iMeta), a genome-scale metabolic model of an organism or community that the file does not name. It holds 59 reactions and 44 genes.
The model file names no subsystems; reactions are grouped by the subsystem or pathway that their identifiers have in BiGG, VMH, KEGG or MetaCyc, so a group may be only a fragment of its pathway.

- Arbutin 6-phosphate + H2O -> D-Glucose 6-phosphate + Hydroquinone in the cytosol. Arbutin 6-phosphate glucohydrolase (EC 3.2.1.86), encoded by NP_bin_29_GM000807.
- Acetoacetate + Acetyl-CoA -> Acetoacetyl-CoA + Acetate in the cytosol. Acetyl-CoA:acetoacetyl-CoA transferase (EC 2.8.3.8, 2.8.3.9), encoded by NP_bin_29_GM001372 and NP_bin_29_GM001373.
- N-acetylmuramate 6-phosphate + H2O -> N-Acetyl-D-glucosamine 6-phosphate + D-Lactate in the cytosol. N-acetylmuramate 6-phosphate hydrolase (EC 4.2.1.126), no gene assigned.
- N-Acetyl-D-glucosamine 6-phosphate + H2O -> Acetate + D-Glucosamine 6-phosphate in the cytosol. N-acetylglucosamine-6-phosphate deacetylase (EC 3.5.1.25), encoded by NP_bin_29_GM001334.
- D-Glucosamine 6-phosphate + H2O -> D-Fructose 6-phosphate + Ammonium in the cytosol. Glucosamine-6-phosphate deaminase (EC 3.5.99.6), encoded by NP_bin_29_GM001333.
- D-Fructose 6-phosphate + H2O -> D-Fructose + Phosphate in the cytosol. D-fructose 6-phosphate phosphatase, encoded by NP_bin_29_GM001110.
- ATP + D-Fructose -> ADP + D-Fructose 6-phosphate + H+ in the cytosol. Hexokinase (D-fructose:ATP) (EC 2.7.1.1, 2.7.1.4), encoded by NP_bin_29_GM000436.
- D-Mannose 6-phosphate <-> D-Fructose 6-phosphate in the cytosol. Mannose-6-phosphate isomerase (EC 5.3.1.8), encoded by NP_bin_29_GM001170.
- D-Glucose <-> D-Fructose in the cytosol. Xylose isomerase (EC 5.3.1.5), encoded by NP_bin_29_GM000166.
- N-Acetyl-D-mannosamine 6-phosphate <-> N-Acetyl-D-glucosamine 6-phosphate in the cytosol. N-acetylmannosamine 6-phosphate epimerase (EC 5.1.3.9), encoded by NP_bin_29_GM000800.
- D-Glyceraldehyde + H+ + NADH <-> Glycerol + NAD+ in the cytosol. Alcohol dehydrogenase (glycerol) (EC 1.1.1.21, 1.1.1.72), encoded by NP_bin_29_GM000840.
- ATP + Glycerol -> ADP + Glycerol 3-phosphate + H+ in the cytosol. Glycerol kinase (EC 2.7.1.30), encoded by NP_bin_29_GM000373.
- N-Acetyl-D-mannosamine + ATP -> N-Acetyl-D-mannosamine 6-phosphate + ADP + H+ in the cytosol. N-acetyl-D-mannosamine kinase (EC 2.7.1.60), encoded by NP_bin_29_GM001106.
- L-Arabinose <-> L-Ribulose in the cytosol. L-arabinose isomerase (EC 5.3.1.4, 5.3.1.5), encoded by NP_bin_29_GM001455.
- ATP + L-Ribulose -> ADP + H+ + L-Ribulose 5-phosphate in the cytosol. L-ribulokinase (L-ribulose) (EC 2.7.1.16), encoded by NP_bin_29_GM001453.
- L-Ribulose 5-phosphate <-> D-Xylulose 5-phosphate in the cytosol. L-ribulose-phosphate 4-epimerase (EC 5.1.3.4), encoded by NP_bin_29_GM001454.
- 6-Phospho-beta-D-glucosyl-(1,4)-D-glucose + H2O -> D-Glucose 6-phosphate + D-Glucose in the cytosol. 6-phospho-beta-glucosidase, encoded by NP_bin_29_GM000807.
- Acetyl-CoA + Butyrate (n-C4:0) -> Acetate + Butanoyl-CoA in the cytosol. Acetyl-CoA:butyrate-CoA transferase (EC 2.8.3.8), encoded by NP_bin_29_GM001372 and NP_bin_29_GM001373.
- Cyclic diguanosine monophosphate + H2O -> 5-Phosphoguanylyl(3->5)guanosine + H+ in the cytosol. 3,5-cyclic-nucleotide phosphodiesterase, encoded by NP_bin_29_GM000164 or NP_bin_29_GM000987 or NP_bin_29_GM001188.
- 2-Dehydro-3-deoxy-D-gluconate + ATP -> 2-Dehydro-3-deoxy-D-gluconate 6-phosphate + ADP + H+ in the cytosol. 2-dehydro-3-deoxygluconokinase (EC 2.7.1.178, 2.7.1.45), encoded by NP_bin_29_GM001540.
- ATP + Deoxyribose -> 2-Deoxy-D-ribose 5-phosphate + ADP + H+ in the cytosol. Deoxyribokinase (EC 2.7.1.15), no gene assigned.
- 2-Deoxy-D-ribose 5-phosphate -> Acetaldehyde + Glyceraldehyde 3-phosphate in the cytosol. Deoxyribose-phosphate aldolase (EC 4.1.2.4), encoded by NP_bin_29_GM000372.
- D-Tagatose 1,6-biphosphate <-> Dihydroxyacetone phosphate + Glyceraldehyde 3-phosphate in the cytosol. Tagatose-bisphosphate aldolase (EC 4.1.2.40), encoded by NP_bin_29_GM000963.
- Dihydroxyacetone phosphate + H2O -> Dihydroxyacetone + Phosphate in the cytosol. Alkaline phosphatase (EC 3.1.3.1, 3.1.3.2), encoded by NP_bin_29_GM001547.
- 2-Deoxy-D-ribose 1-phosphate <-> 2-Deoxy-D-ribose 5-phosphate in the cytosol. Phosphopentomutase 2 (deoxyribose) (EC 5.4.2.7), encoded by NP_bin_29_GM001577.
- D-Fructose 1-phosphate + H2O -> D-Fructose + Phosphate in the cytosol. D-fructose 1-phosphate phosphatase, encoded by NP_bin_29_GM001110.
- H2O + Sucrose 6-phosphate -> D-Fructose + D-Glucose 6-phosphate in the cytosol. Beta-fructofuranosidase (EC 3.2.1.26), encoded by NP_bin_29_GM000437.
- ATP + D-Fructose 1-phosphate -> ADP + D-Fructose 1,6-bisphosphate + H+ in the cytosol. Fructose-1-phosphate kinase (EC 2.7.1.56), encoded by NP_bin_29_GM000076.
- H2O + Melibiose -> D-Galactose + D-Glucose in the cytosol. A-galactosidase (melibiose) (EC 3.2.1.22), encoded by NP_bin_29_GM000245.
- ATP + D-Galactose <-> ADP + Alpha-D-Galactose 1-phosphate + H+ in the cytosol. Galactokinase (EC 2.7.1.6), encoded by NP_bin_29_GM000797.
- H+ + Hydroxypyruvate + NADH -> (R)-Glycerate + NAD+ in the cytosol. Hydroxypyruvate reductase (NADH) (EC 1.1.1.26, 1.1.1.29, 1.1.1.81), encoded by NP_bin_29_GM000651.
- 2-Hydroxy-3-oxopropanoate + H+ + NADH <-> (R)-Glycerate + NAD+ in the cytosol. Tartronate semialdehyde reductase (EC 1.1.1.60), encoded by NP_bin_29_GM000039.
- Acetyl-CoA + Hexanoate (n-C6:0) -> Acetate + Hexanoyl-CoA (n-C6:0CoA) in the cytosol. Acetyl-CoA:hexanoate-CoA transferase (EC 2.8.3.8), encoded by NP_bin_29_GM001372 and NP_bin_29_GM001373.
- 2-Inosose + H+ + NADPH -> Myo-Inositol + NADP+ in the cytosol. Ketoinositol reductase, encoded by NP_bin_29_GM000598.
- Myo-Inositol + O2 <-> D-Glucuronate + H2O + H+ in the cytosol. Myo-Inositol:oxygen oxidoreductase (EC 1.13.99.1), no gene assigned.
- H2O + Lactose -> D-Galactose + D-Glucose in the cytosol. B-galactosidase (EC 3.2.1.108, 3.2.1.23), encoded by NP_bin_29_GM001584.
- H2O + Maltotriose -> D-Glucose + Maltose in the cytosol. Maltodextrin glucosidase (maltotriose) (EC 3.2.1.20), no gene assigned.
- Trehalose <-> Maltose in the cytosol. Maltose trehalose isomerase (EC 5.4.99.16), encoded by NP_bin_29_GM000937.
- H2O + D-Mannose 6-phosphate -> D-Mannose + Phosphate in the cytosol. Mannose 6-phosphate phosphatase, encoded by NP_bin_29_GM001110.
- Maltotetraose -> Maltosyltrehalose in the cytosol. Maltooligosyltrehalose synthase (maltotetraose), no gene assigned.
- H2O + Maltosyltrehalose -> Maltose + Trehalose in the cytosol. Maltooligosyltrehalose trehalohydrolase (maltosyltrehalose), no gene assigned.
- ATP + D-Tagatose 6-phosphate -> ADP + H+ + D-Tagatose 1,6-biphosphate in the cytosol. Phosphofructokinase (EC 2.7.1.11, 2.7.1.144, 2.7.1.56), encoded by NP_bin_29_GM000447 or NP_bin_29_GM000777.
- Alpha-D-Ribose 1-phosphate <-> Alpha-D-Ribose 5-phosphate in the cytosol. Phosphopentomutase (EC 5.4.2.2, 5.4.2.7), encoded by NP_bin_29_GM001577.
- H2O + Alpha-D-Ribose 5-phosphate -> Phosphate + D-Ribose in the cytosol. Ribose 5-phosphate phosphatase, encoded by NP_bin_29_GM001110.
- ATP + D-Ribose -> ADP + H+ + Alpha-D-Ribose 5-phosphate in the cytosol. Ribokinase (EC 2.7.1.15), encoded by NP_bin_29_GM001061.
- Phosphate + Propanoyl-CoA -> CoA + Propanoyl phosphate in the cytosol. Phosphate acetyltransferase (EC 2.3.1.222, 2.3.1.8), encoded by NP_bin_29_GM000014.
- ADP + Propanoyl phosphate <-> ATP + Propionate (n-C3:0) in the cytosol. Propionate kinase (EC 2.7.2.15), encoded by NP_bin_29_GM001012.
- H2O + Sucrose -> D-Fructose + D-Glucose in the cytosol. Sucrose hydrolyzing enzyme (EC 2.4.1.10, 2.4.1.4, 2.4.1.9, 3.2.1.10, 3.2.1.20, 3.2.1.26, 3.2.1.48), encoded by NP_bin_29_GM000437.
- 2-Oxoglutarate + O2 + Taurine -> Aminoacetaldehyde + CO2 + H+ + Sulfite + Succinate in the cytosol. Taurine dioxygenase (EC 1.14.11.17), no gene assigned.
- H2O + Alpha,alpha'-Trehalose 6-phosphate -> D-Glucose 6-phosphate + D-Glucose in the cytosol. Trehalose-6-phosphate hydrolase (EC 3.2.1.122, 3.2.1.93), encoded by NP_bin_29_GM000937.
- UDPglucose <-> UDPgalactose in the cytosol. UDPglucose 4-epimerase (EC 5.1.3.2), encoded by NP_bin_29_GM000233 or NP_bin_29_GM001129.
- D-Xylose <-> D-Xylulose in the cytosol. Xylose isomerase (EC 5.3.1.5), encoded by NP_bin_29_GM000166.
- ATP + D-Xylulose -> ADP + H+ + D-Xylulose 5-phosphate in the cytosol. Xylulokinase (EC 2.7.1.17), encoded by NP_bin_29_GM000167 or NP_bin_29_GM000641 or NP_bin_29_GM001453.
- ATP + L-Xylulose -> ADP + H+ + L-Xylulose 5-phosphate in the cytosol. L-xylulokinase (EC 2.7.1.53), encoded by NP_bin_29_GM001453.
- L-Xylulose 5-phosphate -> L-Ribulose 5-phosphate in the cytosol. L-xylulose 5-phosphate 3-epimerase (EC 5.-.-.-, 5.1.3.22), no gene assigned.
- 5-Dehydro-D-gluconate + H+ + NADPH -> D-Gluconate + NADP+ in the cytosol. 5-dehydro-D-gluconate reductase (EC 1.1.1.69), encoded by NP_bin_29_GM000197.
- D-Gluconate + NAD+ <-> 5-Dehydro-D-gluconate + H+ + NADH in the cytosol. 5-keto-D-gluconate 5-reductase, encoded by NP_bin_29_GM000197.
- ATP + D-Gluconate -> 6-Phospho-D-gluconate + ADP + H+ in the cytosol. Gluconokinase (EC 2.7.1.12), encoded by NP_bin_29_GM000635.
- 6-Phospho-D-gluconate + H2O -> D-Gluconate + Phosphate in the cytosol. Phosphogluconate phosphatase, no gene assigned.